Phenylalanine metabolism in Chlorobaculum parvum (strain NCIB 8327)
Subsystem of Path2Models BMID000000141912, a genome-scale metabolic model of Chlorobaculum parvum (strain NCIB 8327). It holds 6 reactions and 7 genes.
The model assigns no subsystems; reactions are grouped by the KEGG pathway of their KEGG reaction, so a group may be only a fragment of its pathway. Arrows are two-way because the pipeline did not curate directions.

- 2-oxoglutarate + L-phenylalanine ⇌ keto-phenylpyruvate + L-glutamate in the intracellular. L-Phenylalanine:2-oxoglutarate aminotransferase (EC 2.6.1.1, 2.6.1.24, 2.6.1.42, 2.6.1.5, 2.6.1.57, 2.6.1.58, 2.6.1.60, 2.6.1.7, 2.6.1.9), encoded by Cpar_1261 or Cpar_1246 or MetaCyc_GH95_983_MONOMER.
- H2O + NAD(+) + L-phenylalanine ⇌ H(+) + NADH(2-) + NH4(+) + keto-phenylpyruvate in the intracellular. L-phenylalanine:NAD+ oxidoreductase (deaminating) (EC 1.4.1.20, 1.4.1.9), encoded by Cpar_1246 or Cpar_1261.
- H(+) + NADH(2-) + acetyl-CoA(4-) ⇌ CoA + acetaldehyde + NAD(+) in the intracellular. acetaldehyde:NAD+ oxidoreductase (CoA-acetylating) (EC 1.2.1.10), encoded by MetaCyc_GH95_342_MONOMER or MetaCyc_GH95_401_MONOMER.
- H2O + dioxygen + L-phenylalanine ⇌ NH4(+) + keto-phenylpyruvate + hydrogen peroxide in the intracellular. L-Phenylalanine:oxygen oxidoreductase (deaminating) (EC 1.4.3.2), encoded by Cpar_1246 or Cpar_1261.
- pyruvate + L-phenylalanine ⇌ keto-phenylpyruvate + L-alanine zwitterion in the intracellular. L-phenylalanine:pyruvate aminotransferase (EC 2.6.1.58), encoded by Cpar_1246 or Cpar_1261.
- benzoate + glycine ⇌ N-benzoylglycine + H2O in the intracellular. N-Benzoylglycine amidohydrolase (EC 3.5.1.32), encoded by Cpar_0982 or MetaCyc_GH95_1013_MONOMER.

Genes: Cpar_1261, Cpar_1246, MetaCyc_GH95_983_MONOMER, Cpar_0982, MetaCyc_GH95_1013_MONOMER, MetaCyc_GH95_342_MONOMER, MetaCyc_GH95_401_MONOMER